One subsystem of AGORA2 Escherichia coli LCT EC52, a genome-scale metabolic model of Escherichia coli LCT EC52, version 2.01: 9 reactions and 21 genes.

reaction | equation | compartment | EC | gene rule | PMID
3, 4-Dihydroxyphenylethyleneglycol:NAD+ Oxidoreductase | 3,4-Dihydroxymandelaldehyde + H+ + NADH <=> 3,4-Dihydroxyphenylethyleneglycol + NAD+ | cytosol | 1.1.1.1 | D833_RS0120670 or D833_RS0108805 or WP_000737369.1 or D833_RS0112535 or D833_RS0115010 or D833_RS0113565 or WP_000234746.1 or D833_RS0110415 or D833_RS0121595 | -
Arogenate dehydrogenase (NAD+) | L-Arogenate + NAD+ <=> CO2 + NADH + L-tyrosine | cytosol | 1.3.1.43 | 1258567.3.596_10_23.peg | -
2-iminoacetate synthase | S-Adenosyl-L-methionine + NADPH + L-tyrosine <=> 5-Deoxyadenosine + H+ + Iminoglycine + L-methionine + NADP+ + p-Cresol | cytosol | - | 1258567.3.2166.peg | -
Tyrosine Transaminase | 2-Oxoglutarate + L-tyrosine <=> 3-(4-hydroxyphenyl)pyruvate + L-glutamate | cytosol | 2.6.1.1, 2.6.1.5, 2.6.1.57, 2.6.1.9 | 1258567.3.2245_16.peg or 1258567.3.25_20.peg or 1258567.3.3238_16_21.peg or 1258567.3.3238_16_21.peg or 1258567.3.3332_21.peg or 1258567.3.4811_21.peg or 1258567.3.633_21.peg | -
4-Hydroxyphenylpyruvate:Oxygen Oxidoreductase | 3-(4-hydroxyphenyl)pyruvate + O2 => CO2 + homogentisate | cytosol | 1.13.11.27 | D833_RS0112255 or D833_RS0112255 | -
4-Hydroxyphenylpyruvate:oxygen oxidoreductase (decarboxylating) | 2 3-(4-hydroxyphenyl)pyruvate + O2 => 2 4-hydroxyphenylacetate + 2 CO2 | cytosol | - | WP_000815365.1 | -
3-Maleylpyruvate cis-trans-isomerase | Maleylpyruvate <=> 3-Fumarylpyruvate | cytosol | - | WP_000861334.1 | -
prephenate dehydrogenase | NAD+ + Prephenate => 3-(4-hydroxyphenyl)pyruvate + CO2 + NADH | cytosol | 1.3.1.12 | 1258567.3.596_10_23.peg | -
PrephenateNADP+ oxidoreductase(decarboxylating) | NADP+ + Prephenate => 3-(4-hydroxyphenyl)pyruvate + CO2 + NADPH | cytosol | 1.3.1.13 | D833_RS0103400 | -

Subsystem: Tyrosine metabolism